A KEGG organism pathway
Organism: Agrobacterium sp. 13-2099-1-2 (Prokaryotes > Bacteria > Alphaproteobacteria > Agrobacterium)
Genes are placed on KEGG's reference pathway by orthology. The organism may not use every step.

Genes
  A6U84_00915: flagellar hook-basal body complex protein FliE [K02408]
  fliF (A6U84_00770): (GenBank) flagellar basal-body MS-ring/collar protein FliF [K02409]
  fliG (A6U84_00965): (GenBank) flagellar motor switch protein FliG [K02410]
  fliI (A6U84_00935): (GenBank) flagellar protein export ATPase FliI [K02412; EC 7.4.2.8]
  A6U84_00885: flagellar basal body-associated FliL family protein [K02415]
  A6U84_00955: FliM/FliN family flagellar motor switch protein [K02416]
  fliN (A6U84_00960): (GenBank) flagellar motor switch protein FliN [K02417]
  fliP (A6U84_00880): (GenBank) flagellar type III secretion system pore protein FliP [K02419]
  A6U84_01045: flagellar biosynthetic protein FliQ [K02420]
  fliR (A6U84_01055): (GenBank) flagellar biosynthetic protein FliR [K02421]
  flhA (A6U84_01050): (GenBank) flagellar biosynthesis protein FlhA [K02400]
  flhB (A6U84_00970): (GenBank) flagellar biosynthesis protein FlhB [K02401]
  flgA (A6U84_00905): (GenBank) flagellar basal body P-ring formation chaperone FlgA [K02386]
  flgB (A6U84_00925): (GenBank) flagellar basal body rod protein FlgB [K02387]
  flgC (A6U84_00920): (GenBank) flagellar basal body rod protein FlgC [K02388]
  flgD (A6U84_01040): (GenBank) flagellar hook assembly protein FlgD [K02389]
  A6U84_01015: flagellar hook protein FlgE [K02390]
  flgF (A6U84_00940): (GenBank) flagellar basal-body rod protein FlgF [K02391]
  flgG (A6U84_00910): (GenBank) flagellar basal-body rod protein FlgG [K02392]
  flgH (A6U84_00890): (GenBank) flagellar basal body L-ring protein FlgH [K02393]
  A6U84_00900: flagellar basal body P-ring protein FlgI [K02394]
  A6U84_01065: rod-binding protein [K02395]
  flgK (A6U84_01020): (GenBank) flagellar hook-associated protein FlgK [K02396]
  A6U84_01025: flagellar hook-associated family protein [K02397]
  A6U84_00980: flagellin [K02406]
  motA (A6U84_00950): (GenBank) flagellar motor stator protein MotA [K02556]
  A6U84_00990: MotB family protein [K02557]
  motC (A6U84_00995): (GenBank) chemotaxis protein MotC [K10564]
  A6U84_01000: flagellar hook-length control protein FliK [K10565]
  rpoD (A6U84_08630): (GenBank) RNA polymerase sigma factor RpoD [K03086]
  rpoN (A6U84_00045): (GenBank) RNA polymerase factor sigma-54 [K03092]

This pathway is Flagellar assembly - Agrobacterium sp. 13-2099-1-2.
KEGG pathway agrz02040
Class: Cellular Processes > Cell motility
